GFM_MEintmetabat2297_SEED_model (celawson87/reverseEcology): Methane metabolism
Organism: an organism or community that the file does not name
3 reactions and 3 genes.
The model file names no subsystems; reactions are grouped by the subsystem or pathway that their identifiers have in BiGG, VMH, KEGG or MetaCyc, so a group may be only a fragment of its pathway.

1. D-Fructose-1,6-bisphosphate D-glyceraldehyde-3-phosphate-lyase (rxn00786_c0), EC 4.1.2.13
   D-fructose-1,6-bisphosphate <=> Glyceraldehyde3-phosphate + Glycerone-phosphate  (cytosol_0)
   Genes: kb|g.236106.CDS.184

2. ATP:D-fructose-6-phosphate 1-phosphotransferase (rxn00545_c0), EC 2.7.1.11
   ATP + D-fructose-6-phosphate <=> ADP + D-fructose-1,6-bisphosphate  (cytosol_0)
   Genes: kb|g.236106.CDS.310

3. D-Fructose-1,6-bisphosphate 1-phosphohydrolase (rxn00549_c0), EC 3.1.3.11
   H2O + D-fructose-1,6-bisphosphate => H+ + D-fructose-6-phosphate + Phosphate  (cytosol_0)
   Genes: kb|g.236106.CDS.549